Thiamine metabolism in an organism or community that the file does not name
Subsystem of heat_YPD_2 (sysyboom/iCNG99), a genome-scale metabolic model of an organism or community that the file does not name. It holds 14 reactions.
The model file names no subsystems; reactions are grouped by the subsystem or pathway that their identifiers have in BiGG, VMH, KEGG or MetaCyc, so a group may be only a fragment of its pathway.

reaction | equation | compartment | EC | gene rule | PMID
ATP:thiamin pyrophosphotransferase | Thiamin + ATP -> TPP + 2 H+ + AMP | mitochondrion | - | - | -
thiamin phosphatase, extracellular | Thiamine phosphate + H2O + H+ -> Thiamin + Phosphate | ex | - | - | -
thiamin phosphatase, extracellular | Thiamine phosphate + H2O + H+ -> Thiamin + Phosphate | nucleus | - | - | -
L-cysteine:[ThiI] sulfurtransferase | L-Cysteine + H+ + C15811 -> L-Alanine + C15812 | mitochondrion | - | - | -
rxn07291 | C15810 + ATP -> PPi + C15813 | cytosol | - | - | -
rxn07293 | AH2 + C15813 + C15812 -> C15814 + 2 H+ + AMP + A + C15811 | cytosol | - | - | -
ATP:thiamin pyrophosphotransferase | Thiamin + ATP -> TPP + 2 H+ + AMP | cytosol | - | - | -
2-Methyl-4-amino-5-hydroxymethylpyrimidine-diphosphate:4-methyl-5- | 4-Methyl-5--2-phosphoethyl-thiazole + 4-Amino-2-methyl-5-diphosphomethylpyrimidine -> Thiamine phosphate + PPi | cytosol | - | - | -
thiamin phosphatase, extracellular | Thiamine phosphate + H2O + H+ -> Thiamin + Phosphate | cytosol | - | - | -
Thiamin hydrolase | Thiamin + H2O -> H+ + 4-Methyl-5--2-hydroxyethyl-thiazole + Toxopyrimidine | cytosol | - | - | -
ATP:4-amino-5-hydroxymethyl-2-methylpyrimidine 5-phosphotransferase | ATP + Toxopyrimidine -> 2 H+ + ADP + 4-Amino-5-phosphomethyl-2-methylpyrimidine | cytosol | - | - | -
ATP:4-amino-2-methyl-5-phosphomethylpyrimidine phosphotransferase | H+ + ATP + 4-Amino-5-phosphomethyl-2-methylpyrimidine -> ADP + 4-Amino-2-methyl-5-diphosphomethylpyrimidine | cytosol | - | - | -
2-methyl-4-amino-5-hydroxymethylpyrimidine-diphosphate:2-(2-carboxy-4-methylthiazol-5-yl)ethyl phosphate 2-methyl-4-aminopyrimidine-5-methenyltransferase | H+ + 4-Amino-2-methyl-5-diphosphomethylpyrimidine + 2-(2-Carboxy-4-methylthiazol-5-yl)ethyl phosphate -> Thiamine phosphate + PPi + CO2 | cytosol | - | - | -
ATP:4-methyl-5-(2-hydroxyethyl)-thiazole 2-phosphotransferase | ATP + 4-Methyl-5--2-hydroxyethyl-thiazole -> H+ + ADP + 4-Methyl-5--2-phosphoethyl-thiazole | cytosol | - | - | -